# Amino sugar and nucleotide sugar metabolism - Burkholderia mallei 6
KEGG pathway bmae00520
Organism: Burkholderia mallei 6 (Prokaryotes > Bacteria > Betaproteobacteria > Burkholderia)
The steps and any description are KEGG's general ones. This genome's genes are matched to them by orthology.
Class: Metabolism > Glycan biosynthesis and metabolism

UDP-MurNAc biosynthesis, Fru-6P => UDP-MurNAc (module M00995, complete in this genome):
1) D-Fructose 6-phosphate => D-Glucosamine 6-phosphate. L-Glutamine + D-Fructose 6-phosphate <=> L-Glutamate + D-Glucosamine 6-phosphate (R00768, EC 2.6.1.16). Catalysed by glutamine---fructose-6-phosphate transaminase (isomerizing): glmS (DM78_2285), glmS (DM78_2875), DM78_2990.
2) D-Glucosamine 6-phosphate <=> alpha-D-Glucosamine 1-phosphate. alpha-D-Glucosamine 1-phosphate <=> D-Glucosamine 6-phosphate (R02060, EC 5.4.2.10). Catalysed by phosphoglucosamine mutase: glmM (DM78_2233).
3) alpha-D-Glucosamine 1-phosphate => N-Acetyl-alpha-D-glucosamine 1-phosphate. Acetyl-CoA + alpha-D-Glucosamine 1-phosphate <=> CoA + N-Acetyl-alpha-D-glucosamine 1-phosphate (R05332, EC 2.3.1.157). Catalysed by bifunctional UDP-N-acetylglucosamine pyrophosphorylase / glucosamine-1-phosphate N-acetyltransferase: glmU (DM78_2874).
4) N-Acetyl-alpha-D-glucosamine 1-phosphate => UDP-N-acetyl-alpha-D-glucosamine. UTP + N-Acetyl-alpha-D-glucosamine 1-phosphate <=> Diphosphate + UDP-N-acetyl-alpha-D-glucosamine (R00416, EC 2.7.7.23). Catalysed by bifunctional UDP-N-acetylglucosamine pyrophosphorylase / glucosamine-1-phosphate N-acetyltransferase: glmU.
5) UDP-N-acetyl-alpha-D-glucosamine => UDP-N-acetyl-3-(1-carboxyvinyl)-D-glucosamine. Phosphoenolpyruvate + UDP-N-acetyl-alpha-D-glucosamine <=> UDP-N-acetyl-3-(1-carboxyvinyl)-D-glucosamine + Orthophosphate (R00660, EC 2.5.1.7). Catalysed by UDP-N-acetylglucosamine 1-carboxyvinyltransferase: murA (DM78_147), DM78_3891.
6) UDP-N-acetyl-3-(1-carboxyvinyl)-D-glucosamine => UDP-N-acetylmuramate. UDP-N-acetylmuramate + NAD+ <=> UDP-N-acetyl-3-(1-carboxyvinyl)-D-glucosamine + NADH + H+ (R03191, EC 1.3.1.98). Catalysed by UDP-N-acetylmuramate dehydrogenase: murB (DM78_226). Alternatively: UDP-N-acetylmuramate + NADP+ <=> UDP-N-acetyl-3-(1-carboxyvinyl)-D-glucosamine + NADPH + H+ (R03192, EC 1.3.1.98). Catalysed by UDP-N-acetylmuramate dehydrogenase: murB.

UDP-MurNAc biosynthesis, anhMurNAc => UDP-MurNAc (module M00996, complete in this genome):
1) 1,6-Anhydro-N-acetyl-beta-muramate => N-Acetylmuramic acid 6-phosphate. ATP + 1,6-Anhydro-N-acetyl-beta-muramate + H2O <=> ADP + N-Acetylmuramic acid 6-phosphate (R12755, EC 2.7.1.170). Catalysed by anhydro-N-acetylmuramic acid kinase: anmK (DM78_529).
2) N-Acetylmuramic acid 6-phosphate => N-Acetylmuramate. N-Acetylmuramic acid 6-phosphate + H2O <=> N-Acetylmuramate + Orthophosphate (R11785, EC 3.1.3.105). Catalysed by N-acetyl-D-muramate 6-phosphate phosphatase: gph (DM78_1032).
3) N-Acetylmuramate => N-Acetylmuramic acid alpha-1-phosphate. N-Acetylmuramate + ATP <=> N-Acetylmuramic acid alpha-1-phosphate + ADP (R11024, EC 2.7.1.221). Catalysed by N-acetylmuramate 1-kinase: DM78_384.
4) N-Acetylmuramic acid alpha-1-phosphate => UDP-N-acetylmuramate. N-Acetylmuramic acid alpha-1-phosphate + UTP <=> UDP-N-acetylmuramate + Diphosphate (R11025, EC 2.7.7.99). Catalysed by N-acetyl-alpha-D-muramate 1-phosphate uridylyltransferase: DM78_385.

UDP-Glc biosynthesis, Glc => UDP-Glc (module M00549, complete in this genome):
1) alpha-D-Glucose => alpha-D-Glucose 6-phosphate. ATP + alpha-D-Glucose <=> ADP + alpha-D-Glucose 6-phosphate (R01786, EC 2.7.1.2). Catalysed by glucokinase: glk (DM78_941).
2) alpha-D-Glucose 6-phosphate <=> D-Glucose 1-phosphate. D-Glucose 1-phosphate <=> alpha-D-Glucose 6-phosphate (R00959, EC 5.4.2.2). Catalysed by phosphomannomutase / phosphoglucomutase: DM78_888.
3) D-Glucose 1-phosphate <=> UDP-glucose. UTP + D-Glucose 1-phosphate <=> Diphosphate + UDP-glucose (R00289, EC 2.7.7.9). Catalysed by UTP--glucose-1-phosphate uridylyltransferase: galU (DM78_2138), galU (DM78_4209).

GDP-Man biosynthesis, Fru-6P => GDP-Man (module M01000, complete in this genome):
1) D-Fructose 6-phosphate <=> D-Mannose 6-phosphate. D-Mannose 6-phosphate <=> D-Fructose 6-phosphate (R00772, EC 5.3.1.8). Catalysed by mannose-1-phosphate guanylyltransferase / mannose-6-phosphate isomerase: DM78_2681, DM78_4698, DM78_504.
2) D-Mannose 6-phosphate <=> D-Mannose 1-phosphate (R01818, EC 5.4.2.8). Catalysed by phosphomannomutase / phosphoglucomutase: DM78_888.
3) D-Mannose 1-phosphate <=> GDP-mannose. GTP + D-Mannose 1-phosphate <=> Diphosphate + GDP-mannose (R00885, EC 2.7.7.13). Catalysed by mannose-1-phosphate guanylyltransferase / mannose-6-phosphate isomerase: DM78_2681, DM78_4698, DM78_504.

UDP-Xyl/L-Ara biosynthesis, UDP-Glc => UDP-Xyl => UDP-L-Ala (module M00997, partly present):
1) UDP-glucose => UDP-glucuronate. UDP-glucose + H2O + 2 NAD+ <=> UDP-glucuronate + 2 NADH + 2 H+ (R00286, EC 1.1.1.22). Catalysed by UDPglucose 6-dehydrogenase: DM78_1045.
2) UDP-glucuronate => UDP-D-xylose. UDP-glucuronate <=> UDP-D-xylose + CO2 (R01384, EC 4.1.1.35). Catalysed by UDP-glucuronate decarboxylase: DM78_4361.
3) UDP-D-xylose <=> UDP-L-arabinose. Reaction R01473. No gene is listed for this step.

Further reactions:
  UDP-glucose <=> UDP-alpha-D-galactose (R00291, EC 5.1.3.2). Catalysed by UDP-glucose 4-epimerase: galE (DM78_884).
  Chitin => N-Acetyl-D-glucosamine. Chitin + H2O <=> N-Acetyl-D-glucosamine + Chitin (R01206, EC 3.2.1.14). Catalysed by chitinase: DM78_1459.
  N-Acetyl-D-glucosamine 6-phosphate => D-Glucosamine 6-phosphate. N-Acetyl-D-glucosamine 6-phosphate + H2O <=> D-Glucosamine 6-phosphate + Acetate (R02059, EC 3.5.1.25). Catalysed by N-acetylglucosamine-6-phosphate deacetylase: nagA (DM78_2991).
  N-Acetyl-D-glucosamine => N-Acetyl-D-glucosamine 6-phosphate. Protein N(pi)-phospho-L-histidine + N-Acetyl-D-glucosamine <=> Protein histidine + N-Acetyl-D-glucosamine 6-phosphate (R05199, EC 2.7.1.193). Catalysed by N-acetylglucosamine PTS system EIICBA or EIICB component: nagE (DM78_2988).
  N-Acetyl-D-glucosamine => N-Acetyl-alpha-D-glucosamine 1-phosphate. N-Acetyl-D-glucosamine + ATP <=> N-Acetyl-alpha-D-glucosamine 1-phosphate + ADP (R08968, EC 2.7.1.162, 2.7.1.-). Catalysed by N-acetylmuramate 1-kinase: DM78_384.
  D-Glucosamine => D-Glucosamine 6-phosphate. ATP + D-Glucosamine <=> ADP + D-Glucosamine 6-phosphate (R01961, EC 2.7.1.8). Catalysed by glucosamine kinase: DM78_812.
  Chitin => Chitobiose. Chitin + H2O <=> Chitobiose + Chitin (R02334, EC 3.2.1.14). Catalysed by chitinase: DM78_1459.
  Chitobiose => N-Acetyl-D-glucosamine. Chitobiose + H2O <=> 2 N-Acetyl-D-glucosamine (R00022, EC 3.2.1.52). Catalysed by beta-N-acetylhexosaminidase: DM78_1144, DM78_2177; hexosaminidase: chb (DM78_2987).
  alpha-D-Glucose 6-phosphate <=> beta-D-Fructose 6-phosphate (R02740, EC 5.3.1.9). Catalysed by glucose-6-phosphate isomerase: DM78_1774.
  alpha-D-Glucose 6-phosphate <=> D-Fructose 6-phosphate (R13199, EC 5.3.1.9). Catalysed by glucose-6-phosphate isomerase: DM78_1774.
  D-Glucose 1-phosphate => dTDP-glucose. dTTP + D-Glucose 1-phosphate <=> Diphosphate + dTDP-glucose (R02328, EC 2.7.7.24). Catalysed by glucose-1-phosphate thymidylyltransferase: rfbA (DM78_2568).
  D-Mannose => D-Mannose 6-phosphate. Protein N(pi)-phospho-L-histidine + D-Mannose <=> Protein histidine + D-Mannose 6-phosphate (R02630, EC 2.7.1.191). Catalysed by mannose PTS system EIIA component: DM78_2954.
  D-Fructose => D-Fructose 6-phosphate. ATP + D-Fructose <=> ADP + D-Fructose 6-phosphate (R00760, EC 2.7.1.4). Catalysed by fructokinase: DM78_268, DM78_2867.

Modules complete in this genome:
  UDP-Glc biosynthesis, Glc => UDP-Glc (M00549)
  UDP-GlcNAc biosynthesis, prokaryotes, Fru-6P => UDP-GlcNAc (M00909)
  UDP-MurNAc biosynthesis, Fru-6P => UDP-MurNAc (M00995)
  UDP-MurNAc biosynthesis, anhMurNAc => UDP-MurNAc (M00996)
  GDP-Man biosynthesis, Fru-6P => GDP-Man (M01000)
